# Nitrogen metabolism - Streptomyces sp. HP-A2021
KEGG pathway sthp00910
Organism: Streptomyces sp. HP-A2021 (Prokaryotes > Bacteria > Actinomycetota > Streptomyces)
Genes are placed on KEGG's reference pathway by orthology. The organism may not use every step.
Only part of this genome's gene assignments is listed here.
Class: Metabolism > Energy metabolism

[Reactions]
Ammonia => L-Glutamine. ATP + L-Glutamate + Ammonia <=> ADP + Orthophosphate + L-Glutamine (R00253, EC 6.3.1.2). Catalysed by glutamine synthetase: MQE23_06940.
L-Glutamate <=> Ammonia. L-Glutamate + NADP+ + H2O <=> 2-Oxoglutarate + Ammonia + NADPH + H+ (R00248, EC 1.4.1.13). Catalysed by glutamate synthase (NADPH) large chain: gltB (MQE23_32925).
L-Glutamine => L-Glutamate. 2 L-Glutamate + NADP+ <=> L-Glutamine + 2-Oxoglutarate + NADPH + H+ (R00114, EC 1.4.1.13). Catalysed by glutamate synthase (NADPH) large chain: gltB.
